AGORA2 Edwardsiella tarda C07 087: Vitamin B12 metabolism
Organism: Edwardsiella tarda C07 087
28 reactions and 22 genes.

reaction | equation | compartment | EC | gene rule | PMID
Cobinamide adenyltransferase | ATP + Cobinamide + H+ ⇌ Adenosyl cobinamide + triphosphate(5-) | cytosol | 2.5.1.17 | ETAC_RS07300 | -
Adenosyl cobinamide kinase | Adenosyl cobinamide + ATP → Adenosyl cobinamide phosphate + ADP + H+ | cytosol | 2.7.1.156 | ETAC_RS09100 or L1P05_RS16155 [WP_012850158.1] | -
Adenosyl cobinamide phosphate guanyltransferase | Adenosyl cobinamide phosphate + GTP + H+ → Adenosine-GDP-cobinamide + Diphosphate | cytosol | 2.7.1.156 | ETAC_RS09100 | -
Adenosylcobalamin 5-phosphate synthase | Adenosine-GDP-cobinamide + N1-(alpha-D-ribosyl)-5,6-dimethylbenzimidazole → Adenosylcobalamin + GMP + H+ | cytosol | 3.1.3.73 | ETAC_RS07290 | -
Adenosyl cobinamide kinase (GTP) | Adenosyl cobinamide + GTP → Adenosyl cobinamide phosphate + GDP + H+ | cytosol | 2.7.1.156 | ETAC_RS09100 or L1P05_RS16155 [WP_012850158.1] | -
precorrin-8X methylmutase | cobalt-precorrin 8 ⇌ Cobyrinate | cytosol | 5.4.1.2 | ETAC_RS09175 or ETAC_RS12480 | -
Cob(II)yrinate a,c-diamide synthase (glutamine-hydrolysing) | 2 ATP + Cobyrinate + 2 L-glutamine + H2O → 2 ADP + Cob(II)yrinate a,c diamide + 2 L-glutamate + H+ + Diphosphate | cytosol | 6.3.1.- | WP_015461642.1 | -
Oxygen Independent coproporphyrinogen-III oxidase | 2 S-Adenosyl-L-methionine + Coproporphyrinogen III → 2 CO2 + 2 5-Deoxyadenosine + 2 L-methionine + Protoporphyrinogen IX | cytosol | 1.3.99.22 | ETAC_RS16895 | -
protoporphyrinogen oxidase (anaerobic) | 3 Fumarate + Protoporphyrinogen IX → Protoporphyrin + 3 Succinate | cytosol | 1.3.3.4 | ETAC_RS00670 | -
cob(I)yrinic acid a,c-diamide adenosyltransferase | ATP + Cob(I)yrinate a,c diamide + H+ → Adenosyl cobyrinate diamide + triphosphate(5-) | cytosol | 2.5.1.17 | ETAC_RS07300 | -
adenosylcobyric acid synthase (glutamine-hydrolysing) | Adenosyl cobyrinate diamide + 4 ATP + 4 L-glutamine + 4 H2O → adenosyl-cobyric acid + 4 ADP + 4 L-glutamate + 4 H+ + 4 phosphate | cytosol | 6.3.5.10 | ETAC_RS09105 or ETAC_RS08495 | -
adenosylcobinamide-phosphate synthase | adenosyl-cobyric acid + 1-Aminopropan-2-ol + ATP → Adenosyl cobinamide + ADP + H+ + phosphate | cytosol | 6.3.1.10 | ETAC_RS09180 or cbiB [WP_012848840.1] | -
adenosylcobinamide-phosphate synthase | adenosyl-cobyric acid + D-1-Aminopropan-2-ol O-phosphate + ATP → Adenosyl cobinamide phosphate + ADP + H+ + phosphate | cytosol | 6.3.1.10 | ETAC_RS09180 or cbiB [WP_012848840.1] | -
precorrin-3B C17-methyltransferase | S-Adenosyl-L-methionine + Precorrin 3B → S-Adenosyl-L-homocysteine + 3 H+ + Precorrin 4 | cytosol | 2.1.1.131 | ETAC_RS09145 | -
S adenosyl L methionine precorrin 1 C methyltransferase | S-Adenosyl-L-methionine + Precorrin 1 ⇌ S-Adenosyl-L-homocysteine + dihydrosirohydrochlorin | cytosol | - | ETAC_RS15585 | -
S adenosyl L methionine uroporphyrinogen III C methyltransferase | S-Adenosyl-L-methionine + Uroporphyrinogen III ⇌ S-Adenosyl-L-homocysteine + H+ + Precorrin 1 | cytosol | - | ETAC_RS15585 | -
precorrin-2 C20-methyltransferase | S-Adenosyl-L-methionine + dihydrosirohydrochlorin → S-Adenosyl-L-homocysteine + H+ + Precorrin 3 A | cytosol | 2.1.1.130 | ETAC_RS09130 | -
precorrin-4 C11-methyltransferase | S-Adenosyl-L-methionine + Precorrin 4 → S-Adenosyl-L-homocysteine + H+ + Precorrin 5 | cytosol | 2.1.1.133 | ETAC_RS09155 | -
precorrin-8X methylmutase | H+ + Precorrin 8 → Hydrogenobyrinate | cytosol | 5.4.1.2 | ETAC_RS09175 or ETAC_RS12480 | -
Hydrogenobyrinate  <=> Hydrogenobyrinate a,c diamide | 2 ATP + 2 L-glutamine + H2O + Hydrogenobyrinate → 2 ADP + 2 L-glutamate + H+ + Hydrogenobyrinate a,c diamide + Diphosphate | cytosol | 6.3.5.9, 6.3.5.11 | WP_015461642.1 | -
alpha-ribazole 5-phosphate phosphatase | N1-(5-Phospho-alpha-D-ribosyl)-5,6-dimethylbenzimidazole + H2O → phosphate + N1-(alpha-D-ribosyl)-5,6-dimethylbenzimidazole | cytosol | 3.1.3.- | ETAC_RS07295 | -
sirohydrochlorin cobaltochelatase, irreversible | Co2+ + sirohydrochlorin → cobalt-precorrin 2 + H+ | cytosol | 4.99.1.3 | ETAC_RS09135 or WP_015461636.1 | -
precorrin-2 C20-methyltransferase | S-Adenosyl-L-methionine + cobalt-precorrin 2 → S-Adenosyl-L-homocysteine + cobalt-precorrin 3 + H+ | cytosol | 2.1.1.130 | ETAC_RS09130 | -
precorrin-3B C17-methyltransferase | S-Adenosyl-L-methionine + cobalt-precorrin 3 → S-Adenosyl-L-homocysteine + cobalt-precorrin 4 | cytosol | 2.1.1.131 | ETAC_RS09145 | -
precorrin-4 C11-methyltransferase | S-Adenosyl-L-methionine + cobalt-precorrin 4 → S-Adenosyl-L-homocysteine + cobalt-precorrin 5 + H+ | cytosol | 2.1.1.133 | ETAC_RS09155 | -
Precorrin-5 C1-methyltransferase, step 1 | cobalt-precorrin 5 + H2O → Acetaldehyde + Cobalt-precorrin-5b + H+ | cytosol | - | cbiG [WP_012848834.1] | -
sirohydrochlorin ferrochelatase | Fe2+ + sirohydrochlorin → 3 H+ + Siroheme | cytosol | 2.1.1.107, 1.3.1.76, 4.99.1.4 | ETAC_RS15585 or ETAC_RS09135 | -
threonine-phosphate decarboxylase | H+ + L-Threonine O-3-phosphate → D-1-Aminopropan-2-ol O-phosphate + CO2 | cytosol | 4.1.1.81 | ETAC_RS08500 | -

Genes: ETAC_RS09100, ETAC_RS09180, cbiB, ETAC_RS09105, ETAC_RS08495, L1P05_RS16155, ETAC_RS07290, ETAC_RS07300, ETAC_RS09130, ETAC_RS09145, ETAC_RS09155, cbiG, ETAC_RS09175, ETAC_RS12480, ETAC_RS16895, WP_015461642.1, ETAC_RS15585, ETAC_RS00670, ETAC_RS07295, ETAC_RS09135, WP_015461636.1, ETAC_RS08500